Fatty Acid Metabolism in an organism or community that the file does not name
Subsystem of LF_bin_7_pep (JianfengLiu1/Biohydrogen_GEMs_iMeta), a genome-scale metabolic model of an organism or community that the file does not name. It holds 5 reactions.
The model file names no subsystems; reactions are grouped by the subsystem or pathway that their identifiers have in BiGG, VMH, KEGG or MetaCyc, so a group may be only a fragment of its pathway.

1. Stearoyl CoA desaturase  n C180CoA   n C181CoA, EC 1.14.19.1
   H+ + NADPH + O2 + Stearoyl-CoA (n-C18:0CoA) -> 2 H2O + NADP+ + Octadecenoyl-CoA (n-C18:1CoA)  (cytosol)

2. Fatty acid oxidation (tetradecanoate)
   ATP + 7 CoA + 6 FAD + 6 H2O + 6 NAD+ + Tetradecanoate (n-C14:0) -> 7 Acetyl-CoA + AMP + 6 FADH2 + 6 H+ + 6 NADH + Diphosphate  (cytosol)

3. FAO11
   ATP + 8 CoA + 6 FAD + 7 H2O + Hexadecenoate (n-C16:1) + 7 NAD+ -> 8 Acetyl-CoA + AMP + 6 FADH2 + 7 H+ + 7 NADH + Diphosphate  (cytosol)

4. Fatty acid synthase  n C100, EC 2.3.1.85
   3 H+ + Malonyl CoA + 2 NADPH + Octanoate (n-C8:0) -> CO2 + CoA + Decanoate (n-C10:0) + H2O + 2 NADP+  (cytosol)

5. Fatty acid synthase  n C120, EC 2.3.1.85
   Decanoate (n-C10:0) + 3 H+ + Malonyl CoA + 2 NADPH -> CO2 + CoA + Dodecanoate (n-C12:0) + H2O + 2 NADP+  (cytosol)